A KEGG organism pathway
Organism: Campylobacter jejuni subsp. jejuni M1 (Prokaryotes > Bacteria > Campylobacterota > Campylobacter) (part 1 of 5)
Genes are placed on KEGG's reference pathway by orthology. The organism may not use every step.

Reaction sequence 1
1) Acetyl-[acyl-carrier protein] + Malonyl-[acyl-carrier protein] <=> Acetoacetyl-[acp]. Acetyl-[acyl-carrier protein] + Malonyl-[acyl-carrier protein] <=> Acetoacetyl-[acp] + CO2 + Acyl-carrier protein (R04355, EC 2.3.1.179). Catalysed by 3-oxoacyl-[acyl-carrier-protein] synthase II: fabF (CJM1_0426).
2) Acetoacetyl-[acp] <=> (3R)-3-Hydroxybutanoyl-[acyl-carrier protein]. (3R)-3-Hydroxybutanoyl-[acyl-carrier protein] + NADP+ <=> Acetoacetyl-[acp] + NADPH + H+ (R04533, EC 1.1.1.100). Catalysed by 3-oxoacyl-[acyl-carrier protein] reductase: fabG (CJM1_0419).
3) (3R)-3-Hydroxybutanoyl-[acyl-carrier protein] <=> But-2-enoyl-[acyl-carrier protein]. (3R)-3-Hydroxybutanoyl-[acyl-carrier protein] <=> But-2-enoyl-[acyl-carrier protein] + H2O (R04428, EC 4.2.1.59). Catalysed by 3-hydroxyacyl-[acyl-carrier-protein] dehydratase: fabZ (CJM1_0257).
4) But-2-enoyl-[acyl-carrier protein] <=> Butyryl-[acp]. Butyryl-[acp] + NAD+ <=> But-2-enoyl-[acyl-carrier protein] + NADH + H+ (R04429, EC 1.3.1.9). Catalysed by enoyl-[acyl-carrier protein] reductase I: fabI (CJM1_1357). Alternatively: Butyryl-[acp] + NADP+ <=> But-2-enoyl-[acyl-carrier protein] + NADPH + H+ (R04430, EC 1.3.1.10). Catalysed by enoyl-[acyl-carrier protein] reductase I: fabI.
5) Butyryl-[acp] + Malonyl-[acyl-carrier protein] <=> 3-Oxohexanoyl-[acp]. Butyryl-[acp] + Malonyl-[acyl-carrier protein] <=> 3-Oxohexanoyl-[acp] + CO2 + Acyl-carrier protein (R04952, EC 2.3.1.179). Catalysed by 3-oxoacyl-[acyl-carrier-protein] synthase II: fabF.
6) 3-Oxohexanoyl-[acp] <=> (3R)-3-Hydroxyhexanoyl-[acyl-carrier protein]. (3R)-3-Hydroxyhexanoyl-[acyl-carrier protein] + NADP+ <=> 3-Oxohexanoyl-[acp] + NADPH + H+ (R04953, EC 1.1.1.100). Catalysed by 3-oxoacyl-[acyl-carrier protein] reductase: fabG.
7) (3R)-3-Hydroxyhexanoyl-[acyl-carrier protein] <=> trans-Hex-2-enoyl-[acp]. (3R)-3-Hydroxyhexanoyl-[acyl-carrier protein] <=> trans-Hex-2-enoyl-[acp] + H2O (R04954, EC 4.2.1.59). Catalysed by 3-hydroxyacyl-[acyl-carrier-protein] dehydratase: fabZ.
8) trans-Hex-2-enoyl-[acp] <=> Hexanoyl-[acp]. Hexanoyl-[acp] + NAD+ <=> trans-Hex-2-enoyl-[acp] + NADH + H+ (R04955, EC 1.3.1.9). Catalysed by enoyl-[acyl-carrier protein] reductase I: fabI. Alternatively: Hexanoyl-[acp] + NADP+ <=> trans-Hex-2-enoyl-[acp] + NADPH + H+ (R04956, EC 1.3.1.10). Catalysed by enoyl-[acyl-carrier protein] reductase I: fabI.
9) Hexanoyl-[acp] + Malonyl-[acyl-carrier protein] <=> 3-Oxooctanoyl-[acp]. Hexanoyl-[acp] + Malonyl-[acyl-carrier protein] <=> 3-Oxooctanoyl-[acp] + CO2 + Acyl-carrier protein (R04957, EC 2.3.1.179). Catalysed by 3-oxoacyl-[acyl-carrier-protein] synthase II: fabF.
10) 3-Oxooctanoyl-[acp] <=> (3R)-3-Hydroxyoctanoyl-[acyl-carrier protein]. (3R)-3-Hydroxyoctanoyl-[acyl-carrier protein] + NADP+ <=> 3-Oxooctanoyl-[acp] + NADPH + H+ (R04536, EC 1.1.1.100). Catalysed by 3-oxoacyl-[acyl-carrier protein] reductase: fabG.
11) (3R)-3-Hydroxyoctanoyl-[acyl-carrier protein] <=> trans-Oct-2-enoyl-[acp]. (3R)-3-Hydroxyoctanoyl-[acyl-carrier protein] <=> trans-Oct-2-enoyl-[acp] + H2O (R04537, EC 4.2.1.59). Catalysed by 3-hydroxyacyl-[acyl-carrier-protein] dehydratase: fabZ.
12) trans-Oct-2-enoyl-[acp] <=> Octanoyl-[acp]. Octanoyl-[acp] + NAD+ <=> trans-Oct-2-enoyl-[acp] + NADH + H+ (R04958, EC 1.3.1.9). Catalysed by enoyl-[acyl-carrier protein] reductase I: fabI. Alternatively: Octanoyl-[acp] + NADP+ <=> trans-Oct-2-enoyl-[acp] + NADPH + H+ (R04959, EC 1.3.1.10). Catalysed by enoyl-[acyl-carrier protein] reductase I: fabI.
13) Octanoyl-[acp] + Malonyl-[acyl-carrier protein] <=> 3-Oxodecanoyl-[acp]. Octanoyl-[acp] + Malonyl-[acyl-carrier protein] <=> 3-Oxodecanoyl-[acp] + CO2 + Acyl-carrier protein (R04960, EC 2.3.1.179). Catalysed by 3-oxoacyl-[acyl-carrier-protein] synthase II: fabF.
14) 3-Oxodecanoyl-[acp] <=> (3R)-3-Hydroxydecanoyl-[acyl-carrier protein]. (3R)-3-Hydroxydecanoyl-[acyl-carrier protein] + NADP+ <=> 3-Oxodecanoyl-[acp] + NADPH (R04534, EC 1.1.1.100). Catalysed by 3-oxoacyl-[acyl-carrier protein] reductase: fabG.
15) (3R)-3-Hydroxydecanoyl-[acyl-carrier protein] <=> trans-Dec-2-enoyl-[acp]. (3R)-3-Hydroxydecanoyl-[acyl-carrier protein] <=> trans-Dec-2-enoyl-[acp] + H2O (R04535, EC 4.2.1.59). Catalysed by 3-hydroxyacyl-[acyl-carrier-protein] dehydratase: fabZ.
16) trans-Dec-2-enoyl-[acp] <=> Decanoyl-[acp]. Decanoyl-[acp] + NAD+ <=> trans-Dec-2-enoyl-[acp] + NADH + H+ (R04961, EC 1.3.1.9). Catalysed by enoyl-[acyl-carrier protein] reductase I: fabI. Alternatively: Decanoyl-[acp] + NADP+ <=> trans-Dec-2-enoyl-[acp] + NADPH + H+ (R04962, EC 1.3.1.10). Catalysed by enoyl-[acyl-carrier protein] reductase I: fabI.
17) Decanoyl-[acp] + Malonyl-[acyl-carrier protein] <=> 3-Oxododecanoyl-[acp]. Decanoyl-[acp] + Malonyl-[acyl-carrier protein] <=> 3-Oxododecanoyl-[acp] + CO2 + Acyl-carrier protein (R04963, EC 2.3.1.179). Catalysed by 3-oxoacyl-[acyl-carrier-protein] synthase II: fabF.
18) 3-Oxododecanoyl-[acp] <=> (3R)-3-Hydroxydodecanoyl-[acyl-carrier protein]. (3R)-3-Hydroxydodecanoyl-[acyl-carrier protein] + NADP+ <=> 3-Oxododecanoyl-[acp] + NADPH + H+ (R04964, EC 1.1.1.100). Catalysed by 3-oxoacyl-[acyl-carrier protein] reductase: fabG.
19) (3R)-3-Hydroxydodecanoyl-[acyl-carrier protein] <=> trans-Dodec-2-enoyl-[acp]. (3R)-3-Hydroxydodecanoyl-[acyl-carrier protein] <=> trans-Dodec-2-enoyl-[acp] + H2O (R04965, EC 4.2.1.59). Catalysed by 3-hydroxyacyl-[acyl-carrier-protein] dehydratase: fabZ.
20) trans-Dodec-2-enoyl-[acp] <=> Dodecanoyl-[acyl-carrier protein]. Dodecanoyl-[acyl-carrier protein] + NAD+ <=> trans-Dodec-2-enoyl-[acp] + NADH + H+ (R04724, EC 1.3.1.9). Catalysed by enoyl-[acyl-carrier protein] reductase I: fabI. Alternatively: Dodecanoyl-[acyl-carrier protein] + NADP+ <=> trans-Dodec-2-enoyl-[acp] + NADPH + H+ (R04725, EC 1.3.1.10). Catalysed by enoyl-[acyl-carrier protein] reductase I: fabI.
21) Dodecanoyl-[acyl-carrier protein] + Malonyl-[acyl-carrier protein] <=> 3-Oxotetradecanoyl-[acp]. Dodecanoyl-[acyl-carrier protein] + Malonyl-[acyl-carrier protein] <=> 3-Oxotetradecanoyl-[acp] + CO2 + Acyl-carrier protein (R04726, EC 2.3.1.179). Catalysed by 3-oxoacyl-[acyl-carrier-protein] synthase II: fabF.
22) 3-Oxotetradecanoyl-[acp] <=> (3R)-3-Hydroxytetradecanoyl-[acyl-carrier protein]. (3R)-3-Hydroxytetradecanoyl-[acyl-carrier protein] + NADP+ <=> 3-Oxotetradecanoyl-[acp] + NADPH + H+ (R04566, EC 1.1.1.100). Catalysed by 3-oxoacyl-[acyl-carrier protein] reductase: fabG.
23) (3R)-3-Hydroxytetradecanoyl-[acyl-carrier protein] <=> trans-Tetradec-2-enoyl-[acp]. (3R)-3-Hydroxytetradecanoyl-[acyl-carrier protein] <=> trans-Tetradec-2-enoyl-[acp] + H2O (R04568, EC 4.2.1.59). Catalysed by 3-hydroxyacyl-[acyl-carrier-protein] dehydratase: fabZ.
24) trans-Tetradec-2-enoyl-[acp] <=> Tetradecanoyl-[acp]. Tetradecanoyl-[acp] + NAD+ <=> trans-Tetradec-2-enoyl-[acp] + NADH + H+ (R04966, EC 1.3.1.9). Catalysed by enoyl-[acyl-carrier protein] reductase I: fabI. Alternatively: Tetradecanoyl-[acp] + NADP+ <=> trans-Tetradec-2-enoyl-[acp] + NADPH + H+ (R04967, EC 1.3.1.10). Catalysed by enoyl-[acyl-carrier protein] reductase I: fabI.
25) Tetradecanoyl-[acp] + Malonyl-[acyl-carrier protein] <=> 3-Oxohexadecanoyl-[acp]. Tetradecanoyl-[acp] + Malonyl-[acyl-carrier protein] <=> 3-Oxohexadecanoyl-[acp] + CO2 + Acyl-carrier protein (R04968, EC 2.3.1.179). Catalysed by 3-oxoacyl-[acyl-carrier-protein] synthase II: fabF.
26) 3-Oxohexadecanoyl-[acp] <=> (3R)-3-Hydroxypalmitoyl-[acyl-carrier protein]. (3R)-3-Hydroxypalmitoyl-[acyl-carrier protein] + NADP+ <=> 3-Oxohexadecanoyl-[acp] + NADPH + H+ (R04543, EC 1.1.1.100). Catalysed by 3-oxoacyl-[acyl-carrier protein] reductase: fabG.
27) (3R)-3-Hydroxypalmitoyl-[acyl-carrier protein] <=> trans-Hexadec-2-enoyl-[acp]. (3R)-3-Hydroxypalmitoyl-[acyl-carrier protein] <=> trans-Hexadec-2-enoyl-[acp] + H2O (R04544, EC 4.2.1.59). Catalysed by 3-hydroxyacyl-[acyl-carrier-protein] dehydratase: fabZ.
28) trans-Hexadec-2-enoyl-[acp] <=> Hexadecanoyl-[acp]. Hexadecanoyl-[acp] + NAD+ <=> trans-Hexadec-2-enoyl-[acp] + NADH + H+ (R04969, EC 1.3.1.9). Catalysed by enoyl-[acyl-carrier protein] reductase I: fabI. Alternatively: Hexadecanoyl-[acp] + NADP+ <=> trans-Hexadec-2-enoyl-[acp] + NADPH + H+ (R04970, EC 1.3.1.10). Catalysed by enoyl-[acyl-carrier protein] reductase I: fabI.

Reaction sequence 2
1) Pyruvate <=> (S)-2-Acetolactate. (S)-2-Acetolactate + CO2 <=> 2 Pyruvate (R00226, EC 2.2.1.6). Catalysed by acetolactate synthase I/II/III large subunit: ilvB (CJM1_0551); acetolactate synthase I/III small subunit: ilvH (CJM1_0552).
2) (S)-2-Acetolactate <=> 3-Hydroxy-3-methyl-2-oxobutanoic acid (R05071, EC 1.1.1.86). Catalysed by ketol-acid reductoisomerase: ilvC (CJM1_0607).
3) 3-Hydroxy-3-methyl-2-oxobutanoic acid => (R)-2,3-Dihydroxy-3-methylbutanoate. (R)-2,3-Dihydroxy-3-methylbutanoate + NADP+ <=> 3-Hydroxy-3-methyl-2-oxobutanoic acid + NADPH + H+ (R04440, EC 1.1.1.86). Catalysed by ketol-acid reductoisomerase: ilvC.
Alternative to steps 2-3: (S)-2-Acetolactate => (R)-2,3-Dihydroxy-3-methylbutanoate. (R)-2,3-Dihydroxy-3-methylbutanoate + NADP+ <=> (S)-2-Acetolactate + NADPH + H+ (R04439, EC 1.1.1.86). Catalysed by ketol-acid reductoisomerase: ilvC.
4) (R)-2,3-Dihydroxy-3-methylbutanoate <=> 3-Methyl-2-oxobutanoic acid. (R)-2,3-Dihydroxy-3-methylbutanoate <=> 3-Methyl-2-oxobutanoic acid + H2O (R04441, EC 4.2.1.9). Catalysed by dihydroxy-acid dehydratase: ilvD (CJM1_0012).
5) 3-Methyl-2-oxobutanoic acid <=> L-Valine. L-Valine + 2-Oxoglutarate <=> 3-Methyl-2-oxobutanoic acid + L-Glutamate (R01214, EC 2.6.1.42). Catalysed by branched-chain amino acid aminotransferase: ilvE (CJM1_0253).
6) New starting compound: 2-Oxobutanoate <=> (S)-2-Aceto-2-hydroxybutanoate. Pyruvate + 2-Oxobutanoate <=> (S)-2-Aceto-2-hydroxybutanoate + CO2 (R08648, EC 2.2.1.6). Catalysed by acetolactate synthase I/II/III large subunit: ilvB; acetolactate synthase I/III small subunit: ilvH.
7) (S)-2-Aceto-2-hydroxybutanoate <=> (R)-3-Hydroxy-3-methyl-2-oxopentanoate (R05069, EC 1.1.1.86). Catalysed by ketol-acid reductoisomerase: ilvC.
8) (R)-3-Hydroxy-3-methyl-2-oxopentanoate => (R)-2,3-Dihydroxy-3-methylpentanoate. (R)-2,3-Dihydroxy-3-methylpentanoate + NADP+ <=> (R)-3-Hydroxy-3-methyl-2-oxopentanoate + NADPH + H+ (R05068, EC 1.1.1.86). Catalysed by ketol-acid reductoisomerase: ilvC.
9) (R)-2,3-Dihydroxy-3-methylpentanoate <=> (S)-3-Methyl-2-oxopentanoic acid. (R)-2,3-Dihydroxy-3-methylpentanoate <=> (S)-3-Methyl-2-oxopentanoic acid + H2O (R05070, EC 4.2.1.9). Catalysed by dihydroxy-acid dehydratase: ilvD.
10) (S)-3-Methyl-2-oxopentanoic acid <=> L-Isoleucine. L-Isoleucine + 2-Oxoglutarate <=> (S)-3-Methyl-2-oxopentanoic acid + L-Glutamate (R02199, EC 2.6.1.42). Catalysed by branched-chain amino acid aminotransferase: ilvE.

Reaction sequence 3
1) 5-Phospho-alpha-D-ribose 1-diphosphate <=> 1-(5-Phospho-D-ribosyl)-ATP. 1-(5-Phospho-D-ribosyl)-ATP + Diphosphate <=> ATP + 5-Phospho-alpha-D-ribose 1-diphosphate (R01071, EC 2.4.2.17). Catalysed by ATP phosphoribosyltransferase: hisG (CJM1_1535).
2) 1-(5-Phospho-D-ribosyl)-ATP <=> Phosphoribosyl-AMP. 1-(5-Phospho-D-ribosyl)-ATP + H2O <=> Phosphoribosyl-AMP + Diphosphate (R04035, EC 3.6.1.31). Catalysed by phosphoribosyl-AMP cyclohydrolase / phosphoribosyl-ATP pyrophosphohydrolase: hisI (CJM1_1541).
3) Phosphoribosyl-AMP <=> 5-(5-Phospho-D-ribosylaminoformimino)-1-(5-phosphoribosyl)-imidazole-4-carboxamide. Phosphoribosyl-AMP + H2O <=> 5-(5-Phospho-D-ribosylaminoformimino)-1-(5-phosphoribosyl)-imidazole-4-carboxamide (R04037, EC 3.5.4.19). Catalysed by phosphoribosyl-AMP cyclohydrolase / phosphoribosyl-ATP pyrophosphohydrolase: hisI.
4) 5-(5-Phospho-D-ribosylaminoformimino)-1-(5-phosphoribosyl)-imidazole-4-carboxamide <=> N-(5'-Phospho-D-1'-ribulosylformimino)-5-amino-1-(5''-phospho-D-ribosyl)-4-imidazolecarboxamide (R04640, EC 5.3.1.16). Catalysed by phosphoribosylformimino-5-aminoimidazole carboxamide ribotide isomerase: hisA (CJM1_1539).
5) N-(5'-Phospho-D-1'-ribulosylformimino)-5-amino-1-(5''-phospho-D-ribosyl)-4-imidazolecarboxamide <=> D-erythro-1-(Imidazol-4-yl)glycerol 3-phosphate. N-(5'-Phospho-D-1'-ribulosylformimino)-5-amino-1-(5''-phospho-D-ribosyl)-4-imidazolecarboxamide + L-Glutamine <=> D-erythro-1-(Imidazol-4-yl)glycerol 3-phosphate + 1-(5'-Phosphoribosyl)-5-amino-4-imidazolecarboxamide + L-Glutamate (R04558, EC 4.3.2.10). Catalysed by imidazole glycerol-phosphate synthase subunit HisF: hisF2 (CJM1_1287), hisF (CJM1_1540); imidazole glycerol-phosphate synthase subunit HisH: hisH1 (CJM1_1288), hisH (CJM1_1538).
6) D-erythro-1-(Imidazol-4-yl)glycerol 3-phosphate <=> 3-(Imidazol-4-yl)-2-oxopropyl phosphate. D-erythro-1-(Imidazol-4-yl)glycerol 3-phosphate <=> 3-(Imidazol-4-yl)-2-oxopropyl phosphate + H2O (R03457, EC 4.2.1.19). Catalysed by imidazoleglycerol-phosphate dehydratase / histidinol-phosphatase: hisB (CJM1_1537).
7) 3-(Imidazol-4-yl)-2-oxopropyl phosphate <=> L-Histidinol phosphate. L-Histidinol phosphate + 2-Oxoglutarate <=> 3-(Imidazol-4-yl)-2-oxopropyl phosphate + L-Glutamate (R03243, EC 2.6.1.9). Catalysed by histidinol-phosphate aminotransferase: hisC (CJM1_0297).
8) L-Histidinol phosphate <=> L-Histidinol. L-Histidinol phosphate + H2O <=> L-Histidinol + Orthophosphate (R03013, EC 3.1.3.15). Catalysed by imidazoleglycerol-phosphate dehydratase / histidinol-phosphatase: hisB.
9) L-Histidinol <=> L-Histidinal. L-Histidinol + NAD+ <=> L-Histidinal + NADH + H+ (R03012, EC 1.1.1.23). Catalysed by histidinol dehydrogenase: hisD (CJM1_1536).
10) L-Histidinal <=> L-Histidine. L-Histidinal + H2O + NAD+ <=> L-Histidine + NADH + H+ (R01163, EC 1.1.1.23). Catalysed by histidinol dehydrogenase: hisD.

Reaction sequence 4
1) L-Aspartate <=> 4-Phospho-L-aspartate. ATP + L-Aspartate <=> ADP + 4-Phospho-L-aspartate (R00480, EC 2.7.2.4). Catalysed by aspartate kinase: lysC (CJM1_0559).
2) 4-Phospho-L-aspartate <=> L-Aspartate 4-semialdehyde. L-Aspartate 4-semialdehyde + Orthophosphate + NADP+ <=> 4-Phospho-L-aspartate + NADPH + H+ (R02291, EC 1.2.1.11). Catalysed by aspartate-semialdehyde dehydrogenase: asd (CJM1_0997).
3) L-Aspartate 4-semialdehyde <=> (2S,4S)-4-Hydroxy-2,3,4,5-tetrahydrodipicolinate. L-Aspartate 4-semialdehyde + Pyruvate <=> (2S,4S)-4-Hydroxy-2,3,4,5-tetrahydrodipicolinate + H2O (R10147, EC 4.3.3.7). Catalysed by 4-hydroxy-tetrahydrodipicolinate synthase: dapA (CJM1_0783).
4) (2S,4S)-4-Hydroxy-2,3,4,5-tetrahydrodipicolinate <=> 2,3,4,5-Tetrahydrodipicolinate. 2,3,4,5-Tetrahydrodipicolinate + NAD+ + H2O <=> (2S,4S)-4-Hydroxy-2,3,4,5-tetrahydrodipicolinate + NADH + H+ (R04198, EC 1.17.1.8). Catalysed by 4-hydroxy-tetrahydrodipicolinate reductase: dapB (CJM1_0191). Alternatively: 2,3,4,5-Tetrahydrodipicolinate + NADP+ + H2O <=> (2S,4S)-4-Hydroxy-2,3,4,5-tetrahydrodipicolinate + NADPH + H+ (R04199, EC 1.17.1.8). Catalysed by 4-hydroxy-tetrahydrodipicolinate reductase: dapB.
5) 2,3,4,5-Tetrahydrodipicolinate <=> N-Succinyl-2-L-amino-6-oxoheptanedioate. Succinyl-CoA + 2,3,4,5-Tetrahydrodipicolinate + H2O <=> CoA + N-Succinyl-2-L-amino-6-oxoheptanedioate (R04365, EC 2.3.1.117). Catalysed by 2,3,4,5-tetrahydropyridine-2,6-dicarboxylate N-succinyltransferase: dapD (CJM1_1542).
6) N-Succinyl-2-L-amino-6-oxoheptanedioate <=> N-Succinyl-LL-2,6-diaminoheptanedioate. N-Succinyl-LL-2,6-diaminoheptanedioate + 2-Oxoglutarate <=> N-Succinyl-2-L-amino-6-oxoheptanedioate + L-Glutamate (R04475, EC 2.6.1.17). Catalysed by acetylornithine/N-succinyldiaminopimelate aminotransferase: argD (CJM1_0210).
7) N-Succinyl-LL-2,6-diaminoheptanedioate <=> LL-2,6-Diaminoheptanedioate. N-Succinyl-LL-2,6-diaminoheptanedioate + H2O <=> Succinate + LL-2,6-Diaminoheptanedioate (R02734, EC 3.5.1.18). Catalysed by succinyl-diaminopimelate desuccinylase: dapE (CJM1_1027).
8) LL-2,6-Diaminoheptanedioate <=> meso-2,6-Diaminoheptanedioate (R02735, EC 5.1.1.7). Catalysed by diaminopimelate epimerase: dapF (CJM1_1472).
9) meso-2,6-Diaminoheptanedioate <=> L-Lysine. meso-2,6-Diaminoheptanedioate <=> L-Lysine + CO2 (R00451, EC 4.1.1.20). Catalysed by diaminopimelate decarboxylase: lysA (CJM1_0294).

Reaction sequence 5
1) L-Glutamate <=> L-Glutamyl-tRNA(Glu). tRNA(Glu) + L-Glutamate + ATP <=> L-Glutamyl-tRNA(Glu) + Diphosphate + AMP (R05578, EC 6.1.1.17, 6.1.1.24). Catalysed by glutamyl-tRNA synthetase: gltX2 (CJM1_1270); nondiscriminating glutamyl-tRNA synthetase: gltX1 (CJM1_0817).
2) L-Glutamyl-tRNA(Glu) <=> (S)-4-Amino-5-oxopentanoate. L-Glutamyl-tRNA(Glu) + NADPH + H+ <=> (S)-4-Amino-5-oxopentanoate + tRNA(Glu) + NADP+ (R04109, EC 1.2.1.70). Catalysed by glutamyl-tRNA reductase: hemA (CJM1_0517).
3) (S)-4-Amino-5-oxopentanoate <=> 5-Aminolevulinate. 5-Aminolevulinate <=> (S)-4-Amino-5-oxopentanoate (R02272, EC 5.4.3.8). Catalysed by glutamate-1-semialdehyde 2,1-aminomutase: hemL (CJM1_0825).
4) 5-Aminolevulinate <=> Porphobilinogen. 2 5-Aminolevulinate <=> Porphobilinogen + 2 H2O (R00036, EC 4.2.1.24). Catalysed by porphobilinogen synthase: hemB (CJM1_0968).
5) Porphobilinogen <=> Hydroxymethylbilane. 4 Porphobilinogen + H2O <=> Hydroxymethylbilane + 4 Ammonia (R00084, EC 2.5.1.61). Catalysed by hydroxymethylbilane synthase: hemC (CJM1_0520).
6) Hydroxymethylbilane <=> Uroporphyrinogen III. Hydroxymethylbilane <=> Uroporphyrinogen III + H2O (R03165, EC 4.2.1.75). Catalysed by uroporphyrinogen-III synthase: hemD (CJM1_1057).
7) Uroporphyrinogen III <=> Coproporphyrinogen III. Uroporphyrinogen III <=> Coproporphyrinogen III + 4 CO2 (R03197, EC 4.1.1.37). Catalysed by uroporphyrinogen decarboxylase: hemE (CJM1_1225).
8) Coproporphyrinogen III <=> Protoporphyrinogen IX. Coproporphyrinogen III + 2 S-Adenosyl-L-methionine <=> Protoporphyrinogen IX + 2 CO2 + 2 L-Methionine + 2 5'-Deoxyadenosine (R06895, EC 1.3.98.3). Catalysed by oxygen-independent coproporphyrinogen III oxidase: hemN (CJM1_0965).
9) Protoporphyrinogen IX <=> Protoporphyrin. Protoporphyrinogen IX + 3 Acceptor <=> Protoporphyrin + 3 Reduced acceptor (R12605, EC 1.3.99.-). Catalysed by protoporphyrinogen IX oxidase: CJM1_0340.
10) Protoporphyrin <=> Heme. Protoporphyrin + Fe2+ <=> Heme + 2 H+ (R00310, EC 4.98.1.1). Catalysed by protoporphyrin/coproporphyrin ferrochelatase: hemH (CJM1_0481).

Reaction sequence 6
1) Malonyl-[acyl-carrier protein] <=> Malonyl-[acp] methyl ester. S-Adenosyl-L-methionine + Malonyl-[acyl-carrier protein] <=> S-Adenosyl-L-homocysteine + Malonyl-[acp] methyl ester (R09543, EC 2.1.1.197). Catalysed by malonyl-CoA O-methyltransferase: bioC (CJM1_0283).
2) Malonyl-[acp] methyl ester <=> 3-Ketoglutaryl-[acp] methyl ester. Malonyl-[acp] methyl ester + Malonyl-[acyl-carrier protein] <=> 3-Ketoglutaryl-[acp] methyl ester + CO2 + Acyl-carrier protein (R10115, EC 2.3.1.179). Catalysed by 3-oxoacyl-[acyl-carrier-protein] synthase II: fabF.
3) 3-Ketoglutaryl-[acp] methyl ester <=> 3-Hydroxyglutaryl-[acp] methyl ester. 3-Ketoglutaryl-[acp] methyl ester + NADPH + H+ <=> 3-Hydroxyglutaryl-[acp] methyl ester + NADP+ (R10116, EC 1.1.1.100). Catalysed by 3-oxoacyl-[acyl-carrier protein] reductase: fabG.
4) 3-Hydroxyglutaryl-[acp] methyl ester <=> Enoylglutaryl-[acp] methyl ester. 3-Hydroxyglutaryl-[acp] methyl ester <=> Enoylglutaryl-[acp] methyl ester + H2O (R10117, EC 4.2.1.59). Catalysed by 3-hydroxyacyl-[acyl-carrier-protein] dehydratase: fabZ.
5) Enoylglutaryl-[acp] methyl ester <=> Glutaryl-[acp] methyl ester. Enoylglutaryl-[acp] methyl ester + NADPH + H+ <=> Glutaryl-[acp] methyl ester + NADP+ (R10118, EC 1.3.1.10). Catalysed by enoyl-[acyl-carrier protein] reductase I: fabI.
6) Glutaryl-[acp] methyl ester <=> 3-Ketopimeloyl-[acp] methyl ester. Glutaryl-[acp] methyl ester + Malonyl-[acyl-carrier protein] <=> 3-Ketopimeloyl-[acp] methyl ester + CO2 + Acyl-carrier protein (R10119, EC 2.3.1.179). Catalysed by 3-oxoacyl-[acyl-carrier-protein] synthase II: fabF.
7) 3-Ketopimeloyl-[acp] methyl ester <=> 3-Hydroxypimeloyl-[acp] methyl ester. 3-Ketopimeloyl-[acp] methyl ester + NADPH + H+ <=> 3-Hydroxypimeloyl-[acp] methyl ester + NADP+ (R10120, EC 1.1.1.100). Catalysed by 3-oxoacyl-[acyl-carrier protein] reductase: fabG.
8) 3-Hydroxypimeloyl-[acp] methyl ester <=> Enoylpimeloyl-[acp] methyl ester. 3-Hydroxypimeloyl-[acp] methyl ester <=> Enoylpimeloyl-[acp] methyl ester + H2O (R10121, EC 4.2.1.59). Catalysed by 3-hydroxyacyl-[acyl-carrier-protein] dehydratase: fabZ.
9) Enoylpimeloyl-[acp] methyl ester <=> Pimeloyl-[acyl-carrier protein] methyl ester. Enoylpimeloyl-[acp] methyl ester + NADPH + H+ <=> Pimeloyl-[acyl-carrier protein] methyl ester + NADP+ (R10122, EC 1.3.1.10). Catalysed by enoyl-[acyl-carrier protein] reductase I: fabI.
10) Pimeloyl-[acyl-carrier protein] methyl ester <=> Pimeloyl-[acyl-carrier protein]. Pimeloyl-[acyl-carrier protein] methyl ester + H2O <=> Pimeloyl-[acyl-carrier protein] + Methanol (R09725, EC 3.1.1.85). Catalysed by pimeloyl-[acyl-carrier protein] methyl ester esterase: CJM1_0284.

Reaction sequence 7
1) ADP <=> dADP. dADP + Thioredoxin disulfide + H2O <=> Thioredoxin + ADP (R02017, EC 1.17.4.1). Catalysed by ribonucleoside-diphosphate reductase alpha chain: nrdA (CJM1_0022); ribonucleoside-diphosphate reductase beta chain: nrdB (CJM1_0214).
2) dADP <=> dATP. ATP + dADP <=> ADP + dATP (R01137, EC 2.7.4.6). Catalysed by nucleoside-diphosphate kinase: ndk (CJM1_0312).
3) New starting compound: GDP <=> dGDP. dGDP + Thioredoxin disulfide + H2O <=> GDP + Thioredoxin (R02019, EC 1.17.4.1). Catalysed by ribonucleoside-diphosphate reductase alpha chain: nrdA; ribonucleoside-diphosphate reductase beta chain: nrdB.
4) dGDP <=> dGTP. ATP + dGDP <=> ADP + dGTP (R01857, EC 2.7.4.6). Catalysed by nucleoside-diphosphate kinase: ndk.
5) New starting compound: CDP <=> dCDP. dCDP + Thioredoxin disulfide + H2O <=> Thioredoxin + CDP (R02024, EC 1.17.4.1). Catalysed by ribonucleoside-diphosphate reductase alpha chain: nrdA; ribonucleoside-diphosphate reductase beta chain: nrdB.
6) dCDP <=> dCTP. ATP + dCDP <=> ADP + dCTP (R02326, EC 2.7.4.6). Catalysed by nucleoside-diphosphate kinase: ndk.
7) New starting compound: UDP <=> dUDP. dUDP + Thioredoxin disulfide + H2O <=> Thioredoxin + UDP (R02018, EC 1.17.4.1). Catalysed by ribonucleoside-diphosphate reductase alpha chain: nrdA; ribonucleoside-diphosphate reductase beta chain: nrdB.
8) dUDP <=> dUTP. ATP + dUDP <=> ADP + dUTP (R02331, EC 2.7.4.6). Catalysed by nucleoside-diphosphate kinase: ndk.

Reaction sequence 8
1) Oxaloacetate <=> Phosphoenolpyruvate. ATP + Oxaloacetate <=> ADP + Phosphoenolpyruvate + CO2 (R00341, EC 4.1.1.49). Catalysed by phosphoenolpyruvate carboxykinase (ATP): pckA (CJM1_0896).
2) Phosphoenolpyruvate <=> 2-Phospho-D-glycerate. 2-Phospho-D-glycerate <=> Phosphoenolpyruvate + H2O (R00658, EC 4.2.1.11). Catalysed by enolase 1/2/3: eno (CJM1_1618).
3) 2-Phospho-D-glycerate <=> 3-Phospho-D-glycerate (R01518, EC 5.4.2.12). Catalysed by 2,3-bisphosphoglycerate-independent phosphoglycerate mutase: gpmI (CJM1_0418).
4) 3-Phospho-D-glycerate <=> 3-Phospho-D-glyceroyl phosphate. ATP + 3-Phospho-D-glycerate <=> ADP + 3-Phospho-D-glyceroyl phosphate (R01512, EC 2.7.2.3). Catalysed by phosphoglycerate kinase: pgk (CJM1_1359).
5) 3-Phospho-D-glyceroyl phosphate <=> D-Glyceraldehyde 3-phosphate. D-Glyceraldehyde 3-phosphate + Orthophosphate + NAD+ <=> 3-Phospho-D-glyceroyl phosphate + NADH + H+ (R01061, EC 1.2.1.12). Catalysed by glyceraldehyde 3-phosphate dehydrogenase (phosphorylating): gapA (CJM1_1360).
6) D-Glyceraldehyde 3-phosphate <=> Glycerone phosphate (R01015, EC 5.3.1.1). Catalysed by triosephosphate isomerase (TIM): tpiA (CJM1_1358).
7) Glycerone phosphate + D-Glyceraldehyde 3-phosphate <=> D-Fructose 1,6-bisphosphate. D-Fructose 1,6-bisphosphate <=> Glycerone phosphate + D-Glyceraldehyde 3-phosphate (R01068, EC 4.1.2.13). Catalysed by fructose-bisphosphate aldolase, class II: fba (CJM1_0574).
8) D-Fructose 1,6-bisphosphate <=> D-Fructose 6-phosphate. D-Fructose 1,6-bisphosphate + H2O <=> D-Fructose 6-phosphate + Orthophosphate (R00762, EC 3.1.3.11). Catalysed by fructose-1,6-bisphosphatase I: fbp (CJM1_0812).

Reaction sequence 9
1) GTP <=> Formamidopyrimidine nucleoside triphosphate. GTP + H2O <=> Formamidopyrimidine nucleoside triphosphate (R00428, EC 3.5.4.16). Catalysed by GTP cyclohydrolase IA: folE (CJM1_0188); GTP cyclohydrolase I: CJM1_0687.
2) Formamidopyrimidine nucleoside triphosphate <=> 2,5-Diaminopyrimidine nucleoside triphosphate. Formamidopyrimidine nucleoside triphosphate + H2O <=> 2,5-Diaminopyrimidine nucleoside triphosphate + Formate (R05046, EC 3.5.4.16). Catalysed by GTP cyclohydrolase IA: folE; GTP cyclohydrolase I: CJM1_0687.
3) 2,5-Diaminopyrimidine nucleoside triphosphate <=> 2,5-Diamino-6-(5'-triphosphoryl-3',4'-trihydroxy-2'-oxopentyl)-amino-4-oxopyrimidine (R05048, EC 3.5.4.16). Catalysed by GTP cyclohydrolase IA: folE; GTP cyclohydrolase I: CJM1_0687.
4) 2,5-Diamino-6-(5'-triphosphoryl-3',4'-trihydroxy-2'-oxopentyl)-amino-4-oxopyrimidine <=> 7,8-Dihydroneopterin 3'-triphosphate. 7,8-Dihydroneopterin 3'-triphosphate + H2O <=> 2,5-Diamino-6-(5'-triphosphoryl-3',4'-trihydroxy-2'-oxopentyl)-amino-4-oxopyrimidine (R04639, EC 3.5.4.16). Catalysed by GTP cyclohydrolase IA: folE; GTP cyclohydrolase I: CJM1_0687.
5) 7,8-Dihydroneopterin 3'-triphosphate <=> 6-Carboxy-5,6,7,8-tetrahydropterin. 7,8-Dihydroneopterin 3'-triphosphate + H2O <=> 6-Carboxy-5,6,7,8-tetrahydropterin + Acetaldehyde + Triphosphate (R09959, EC 4.1.2.50). Catalysed by 6-pyruvoyltetrahydropterin/6-carboxytetrahydropterin synthase: CJM1_0161.
6) 6-Carboxy-5,6,7,8-tetrahydropterin <=> 7-Carboxy-7-carbaguanine. 6-Carboxy-5,6,7,8-tetrahydropterin <=> 7-Carboxy-7-carbaguanine + Ammonia (R10002, EC 4.3.99.3). Catalysed by 7-carboxy-7-deazaguanine synthase: CJM1_0162.
7) 7-Carboxy-7-carbaguanine <=> 7-Cyano-7-carbaguanine. 2 ATP + Ammonia + 7-Carboxy-7-carbaguanine <=> 2 AMP + 2 Diphosphate + 7-Cyano-7-carbaguanine (R09978, EC 6.3.4.20). Catalysed by 7-cyano-7-deazaguanine synthase: queC (CJM1_0015).
8) 7-Cyano-7-carbaguanine <=> 7-Aminomethyl-7-carbaguanine. 7-Aminomethyl-7-carbaguanine + 2 NADP+ <=> 7-Cyano-7-carbaguanine + 2 NADPH + 2 H+ (R07605, EC 1.7.1.13). Catalysed by 7-cyano-7-deazaguanine reductase: queF (CJM1_1677).

Reaction sequence 10
1) Phosphoenolpyruvate + D-Erythrose 4-phosphate <=> 2-Dehydro-3-deoxy-D-arabino-heptonate 7-phosphate. Phosphoenolpyruvate + D-Erythrose 4-phosphate + H2O <=> 2-Dehydro-3-deoxy-D-arabino-heptonate 7-phosphate + Orthophosphate (R01826, EC 2.5.1.54). Catalysed by 3-deoxy-7-phosphoheptulonate synthase: aroH (CJM1_0699).
2) 2-Dehydro-3-deoxy-D-arabino-heptonate 7-phosphate <=> 3-Dehydroquinate. 2-Dehydro-3-deoxy-D-arabino-heptonate 7-phosphate <=> 3-Dehydroquinate + Orthophosphate (R03083, EC 4.2.3.4). Catalysed by 3-dehydroquinate synthase: aroB (CJM1_0981).
3) 3-Dehydroquinate <=> 3-Dehydroshikimate. 3-Dehydroquinate <=> 3-Dehydroshikimate + H2O (R03084, EC 4.2.1.10). Catalysed by 3-dehydroquinate dehydratase II: aroQ (CJM1_0068).
4) 3-Dehydroshikimate <=> Shikimate. Shikimate + NADP+ <=> 3-Dehydroshikimate + NADPH + H+ (R02413, EC 1.1.1.25). Catalysed by shikimate dehydrogenase: aroE (CJM1_0383).
5) Shikimate <=> Shikimate 3-phosphate. ATP + Shikimate <=> ADP + Shikimate 3-phosphate (R02412, EC 2.7.1.71). Catalysed by shikimate kinase: aroK (CJM1_0365).
6) Shikimate 3-phosphate <=> 5-O-(1-Carboxyvinyl)-3-phosphoshikimate. Phosphoenolpyruvate + Shikimate 3-phosphate <=> Orthophosphate + 5-O-(1-Carboxyvinyl)-3-phosphoshikimate (R03460, EC 2.5.1.19). Catalysed by 3-phosphoshikimate 1-carboxyvinyltransferase: aroA (CJM1_0861).
7) 5-O-(1-Carboxyvinyl)-3-phosphoshikimate <=> Chorismate. 5-O-(1-Carboxyvinyl)-3-phosphoshikimate <=> Chorismate + Orthophosphate (R01714, EC 4.2.3.5). Catalysed by chorismate synthase: aroC (CJM1_1575).

Reaction sequence 11
1) Oxaloacetate + Acetyl-CoA <=> Citrate. Citrate + CoA <=> Acetyl-CoA + H2O + Oxaloacetate (R00351, EC 2.3.3.1). Catalysed by citrate synthase: CJM1_1625.
2) Citrate <=> Isocitrate. Citrate <=> cis-Aconitate + H2O (R01325, EC 4.2.1.3). Catalysed by aconitate hydratase 2 / 2-methylisocitrate dehydratase: acnB (CJM1_0807). Then: Isocitrate <=> cis-Aconitate + H2O (R01900, EC 4.2.1.3). Catalysed by aconitate hydratase 2 / 2-methylisocitrate dehydratase: acnB. Alternatively: Citrate <=> Isocitrate (R01324, EC 4.2.1.3). Catalysed by aconitate hydratase 2 / 2-methylisocitrate dehydratase: acnB.
3) Isocitrate <=> 2-Oxoglutarate. Isocitrate + NADP+ <=> Oxalosuccinate + NADPH + H+ (R01899, EC 1.1.1.42). Catalysed by isocitrate dehydrogenase: icd (CJM1_0506). Then: Oxalosuccinate <=> 2-Oxoglutarate + CO2 (R00268, EC 1.1.1.42). Catalysed by isocitrate dehydrogenase: icd. Alternatively: Isocitrate + NADP+ <=> 2-Oxoglutarate + CO2 + NADPH + H+ (R00267, EC 1.1.1.42). Catalysed by isocitrate dehydrogenase: icd.

This pathway is Metabolic pathways - Campylobacter jejuni subsp. jejuni M1.
KEGG pathway cjm01100
Class: Pathway map
